Thiamine metabolism in Arabidopsis thaliana
Subsystem of Arabidopsis (sysbiolux/ISB705MetabolicNetworkModeling), a genome-scale metabolic model of Arabidopsis thaliana. It holds 9 reactions and 8 genes.
The model file names no subsystems; reactions are grouped by the subsystem or pathway that their identifiers have in BiGG, VMH, KEGG or MetaCyc, so a group may be only a fragment of its pathway.

- ATP_x + Thiamin_c -> AMP_x + Thiamin diphosphate_m. thiamin pyrophosphokinase, putative, no gene assigned.
- H2O_x + Thiamin diphosphate_m -> Orthophosphate_p + Thiamin monophosphate. apyrase (APY1), encoded by APY1 [AT3G04080] or APY2 [AT5G18280].
- ATP_x + Thiamin diphosphate_m -> ADP_p + Thiamin triphosphate. thiamin pyrophosphokinase, putative, no gene assigned.
- Aminoimidazole ribotide -> 4-Amino-5-hydroxymethyl-2-methylpyrimidine. thiamine biosynthesis family protein / thiC family protein, no gene assigned.
- 5-(2-Hydroxyethyl)-4-methylthiazole + ATP_x -> 4-Methyl-5-(2-phosphoethyl)-thiazole + ADP_p. hydroxyethylthiazole kinase family protein, encoded by AT3G24030.
- 2-Methyl-4-amino-5-hydroxymethylpyrimidine diphosphate + 4-Methyl-5-(2-phosphoethyl)-thiazole -> Pyrophosphate_x + Thiamin monophosphate. thiamin biosynthesis protein, putative, encoded by TH1 [AT1G22940].
- 4-Amino-2-methyl-5-phosphomethylpyrimidine + ATP_x -> 2-Methyl-4-amino-5-hydroxymethylpyrimidine diphosphate + ADP_p. thiamin biosynthesis protein, putative, encoded by TH1 [AT1G22940].
- (2R)-2-Hydroxy-3-(phosphonooxy)-propanal_p + Pyruvate_p -> 1-Deoxy-D-xylulose 5-phosphate + CO2. 1-deoxy-D-xylulose 5-phosphate synthase, putative / 1-deoxyxylulose-5-phosphate synthase, putative / DXP-synthase, putative, encoded by DXPS1 [AT3G21500] or CLA1 [AT4G15560] or DXPS3 [AT5G11380].
- C15811 + L-Cysteine -> C15812 + L-Alanine. ATNFS1/ATNIFS1/NFS1/NIFS1 (ARABIOPSIS THALIANA NITROGEN FIXATION S HOMOLOG 1); cysteine desulfurase/ transaminase, encoded by NFS1 [AT5G65720].

Genes: APY1, APY2, TH1, AT3G24030, DXPS1, CLA1, DXPS3, NFS1